Lactobacillus plantarum strain Nizo2260 (Tjmoutinho/Lactobacillus): Exchange and demand reactions
Organism: Lactiplantibacillus plantarum
101 reactions.

Boundary reactions, extracellular, both ways: H+; L-methionine R-oxide; Pb; Glycine; L-alanylglycine; ala-L-Thr-L; ala-L-glu-L; Salicin; Cd2+; GLUM; D-Fructose; Glycerol-3-phosphate; H2O; L-Glutamate; Na+; Cu2+; L-Arabinose; D-Mannitol; Cys-Gly; GLCN; NH3; Fe2+; Maltose; Glycerol; Gly-Met; Phosphate; L-Methionine; Choline sulfate; Zn2+; Choline; ala-L-asp-L; Sucrose; Dulcose; Gly-Phe; D-Serine; L-Serine; Xylose; Ferrichrome; D-Methionine; N-Acetyl-D-glucosamine; Butyro-betaine; Gly-Cys; Ursin; XAN; Gly-Gln; Allantoin; Riboflavin; Sorbitol; D-Alanine; Galactose; L-Malate; 2-Oxoglutarate; Cytosine; Mg; D-Mannose; Thiamin; L-Lactate; L-Lysine; BET; Gly-Tyr; fe3; Mn2+; Co2+; ARSENOBETAINE; L-Methionine S-oxide; Hg2+; Ala-Leu; gly-asp-L; D-Glucose; TRHL; D-Ribose; HYXN; crotonobetaine; gly-pro-L; Gly-Leu; BIOT; O2; gly-glu-L; Ala-Gln; Uracil; L-Glutamine; met-L-ala-L; gly-asn-L; K+; Ala-His; CELB; CO2; Folate; Cl-; PAN; L-Isoleucine; L-Valine; Nicotinamide ribonucleotide; Menaquinone 7; Heme; Ca2+; ocdca; Lanosterol; Sulfate; Spermidine.

Boundary reactions, cytosol, both ways: Biomass.